A KEGG organism pathway
Organism: Tripterygium wilfordii (thunder duke vine) (Eukaryotes > Plants > Eudicots > Bittersweet family) (part 1 of 2)
The steps and any description are KEGG's general ones. This genome's genes are matched to them by orthology.

Reaction sequence 1:
Step 1: Phosphoenolpyruvate <=> Oxaloacetate. Orthophosphate + Oxaloacetate <=> H2O + Phosphoenolpyruvate + CO2 (R00345, EC 4.1.1.31). Catalysed by phosphoenolpyruvate carboxylase: 119982176, 119988729, 119989540, 120016862.
Step 2: Oxaloacetate <=> L-Aspartate. L-Aspartate + 2-Oxoglutarate <=> Oxaloacetate + L-Glutamate (R00355, EC 2.6.1.1). Catalysed by aspartate aminotransferase, cytoplasmic: 119992582, 119992813, 119996230, 120005743; aspartate aminotransferase, mitochondrial: 119981724, 120012778.
Step 3: L-Aspartate <=> Oxaloacetate. Reaction R00355 (119992582, 119992813, 119996230, 120005743, 119981724, 120012778), as in step 2 of reaction sequence 1.
Step 4: Oxaloacetate <=> (S)-Malate. (S)-Malate + NAD+ <=> Oxaloacetate + NADH + H+ (R00342, EC 1.1.1.37). Catalysed by malate dehydrogenase: 119984746, 120012362, 120014536; malate dehydrogenase: 119980912, 119982237, 119986259, 119989032, 120011834, 120016968.
Step 5: (S)-Malate <=> Pyruvate. (S)-Malate + NAD+ <=> Pyruvate + CO2 + NADH + H+ (R00214, EC 1.1.1.39). Catalysed by malate dehydrogenase (decarboxylating): 119982702, 120003883, 120004431.
Step 6: Pyruvate <=> L-Alanine. L-Alanine + 2-Oxoglutarate <=> Pyruvate + L-Glutamate (R00258, EC 2.6.1.2). Catalysed by alanine transaminase: 119982830, 120001684, 120004114, 120006892; glutamate--glyoxylate aminotransferase: 119999892.
Step 7: L-Alanine <=> Pyruvate. Reaction R00258 (119982830, 120001684, 120004114, 120006892, 119999892), as in step 6 of reaction sequence 1.
Step 8: Pyruvate <=> Phosphoenolpyruvate. ATP + Pyruvate + Orthophosphate <=> AMP + Phosphoenolpyruvate + Diphosphate (R00206, EC 2.7.9.1). Catalysed by pyruvate, orthophosphate dikinase: 120014427.

Reaction sequence 2:
Step 1: beta-D-Glucose 6-phosphate <=> D-Glucono-1,5-lactone 6-phosphate. beta-D-Glucose 6-phosphate + NADP+ <=> D-Glucono-1,5-lactone 6-phosphate + NADPH + H+ (R02736, EC 1.1.1.363, 1.1.1.49). Catalysed by glucose-6-phosphate 1-dehydrogenase: 120000208, 120000248, 120001120, 120009737, 120010710. Alternatively: beta-D-Glucose 6-phosphate + NAD+ <=> D-Glucono-1,5-lactone 6-phosphate + NADH + H+ (R10907, EC 1.1.1.363). Catalysed by glucose-6-phosphate 1-dehydrogenase: 120000208, 120000248, 120001120, 120009737, 120010710.
Step 2: D-Glucono-1,5-lactone 6-phosphate <=> 6-Phospho-D-gluconate. D-Glucono-1,5-lactone 6-phosphate + H2O <=> 6-Phospho-D-gluconate (R02035, EC 3.1.1.31). Catalysed by 6-phosphogluconolactonase: 119984530, 119999350, 120013222.
Step 3: 6-Phospho-D-gluconate <=> D-Ribulose 5-phosphate. 6-Phospho-D-gluconate + NADP+ <=> D-Ribulose 5-phosphate + CO2 + NADPH + H+ (R01528, EC 1.1.1.44). Catalysed by 6-phosphogluconate dehydrogenase: 119987312, 119996727, 120016458, 120016678. Alternatively: 6-Phospho-D-gluconate + NAD+ <=> D-Ribulose 5-phosphate + CO2 + NADH + H+ (R10221, EC 1.1.1.343). Catalysed by 6-phosphogluconate dehydrogenase: 119987312, 119996727, 120016458, 120016678.

Reaction sequence 3:
Step 1: Phosphoenolpyruvate <=> Oxaloacetate. Reaction R00345 (119982176, 119988729, 119989540, 120016862), as in step 1 of reaction sequence 1.
Step 2: Oxaloacetate <=> (S)-Malate. (S)-Malate + NADP+ <=> Oxaloacetate + NADPH + H+ (R00343, EC 1.1.1.82). Catalysed by malate dehydrogenase (NADP+): 119988885.
Step 3: (S)-Malate <=> Pyruvate + CO2. (S)-Malate + NADP+ <=> Pyruvate + CO2 + NADPH + H+ (R00216, EC 1.1.1.40). Catalysed by malate dehydrogenase (oxaloacetate-decarboxylating)(NADP+): 119992106, 119996576, 119996612, 120005635, 120006815.
Step 4: Pyruvate <=> Phosphoenolpyruvate. Reaction R00206 (120014427), as in step 8 of reaction sequence 1.

Reaction sequence 4:
Step 1: Nitrate <=> Nitrite. Nitrite + NAD+ + H2O <=> Nitrate + NADH + H+ (R00794, EC 1.7.1.1, 1.7.1.2). Catalysed by nitrate reductase (NAD(P)H): 120009223. Alternatively: Nitrite + NADP+ + H2O <=> Nitrate + NADPH + H+ (R00796, EC 1.7.1.2, 1.7.1.3). Catalysed by nitrate reductase (NAD(P)H): 120009223.
Step 2: Nitrite <=> Ammonia. Ammonia + 2 H2O + 6 Oxidized ferredoxin <=> Nitrite + 6 Reduced ferredoxin + 6 H+ (R00790, EC 1.7.7.1). Catalysed by ferredoxin-nitrite reductase: 120014583.

Reaction sequence 5 (genes listed for only part of it):
Step 1: CO2 + D-Ribulose 1,5-bisphosphate <=> 3-Phospho-D-glycerate. D-Ribulose 1,5-bisphosphate + CO2 + H2O <=> 2 3-Phospho-D-glycerate (R00024, EC 4.1.1.39). Catalysed by ribulose-bisphosphate carboxylase small chain: 119992640, 119998483, 120012819.
Step 2: 3-Phospho-D-glycerate <=> 3-Phospho-D-glyceroyl phosphate. ATP + 3-Phospho-D-glycerate <=> ADP + 3-Phospho-D-glyceroyl phosphate (R01512, EC 2.7.2.3). Catalysed by phosphoglycerate kinase: 119989508.
Step 3: 3-Phospho-D-glyceroyl phosphate <=> D-Glyceraldehyde 3-phosphate. D-Glyceraldehyde 3-phosphate + Orthophosphate + NAD+ <=> 3-Phospho-D-glyceroyl phosphate + NADH + H+ (R01061, EC 1.2.1.12). Catalysed by glyceraldehyde 3-phosphate dehydrogenase (phosphorylating): 119984988, 119989551, 119989756, 119991749, 120000568, 120006813.
Step 4: D-Glyceraldehyde 3-phosphate <=> Glycerone phosphate (R01015, EC 5.3.1.1). Catalysed by triosephosphate isomerase (TIM): 119991067, 119991716, 120001285, 120002809, 120007955.
Step 5: D-Glyceraldehyde 3-phosphate + Glycerone phosphate <=> D-Fructose 1,6-bisphosphate. D-Fructose 1,6-bisphosphate <=> Glycerone phosphate + D-Glyceraldehyde 3-phosphate (R01068, EC 4.1.2.13). Catalysed by fructose-bisphosphate aldolase, class I: 119982008, 119985415, 119991177, 119993409, 119998698, 120002438, 120002835, 120013352, 120013440.
Step 6: D-Fructose 1,6-bisphosphate <=> D-Fructose 6-phosphate. D-Fructose 1,6-bisphosphate + H2O <=> D-Fructose 6-phosphate + Orthophosphate (R00762, EC 3.1.3.11). Catalysed by fructose-1,6-bisphosphatase I: 119982142, 119983591, 119984053, 119988575, 119998413.
Step 7: D-Fructose 6-phosphate + D-Glyceraldehyde 3-phosphate <=> D-Erythrose 4-phosphate + D-Xylulose 5-phosphate. Reaction R01067. No gene is listed for this step.
Step 8: D-Erythrose 4-phosphate + Glycerone phosphate <=> Sedoheptulose 1,7-bisphosphate. Sedoheptulose 1,7-bisphosphate <=> Glycerone phosphate + D-Erythrose 4-phosphate (R01829, EC 4.1.2.13). Catalysed by fructose-bisphosphate aldolase, class I: 119982008, 119985415, 119991177, 119993409, 119998698, 120002438, 120002835, 120013352, 120013440.
Step 9: From the product of step 7: D-Erythrose 4-phosphate + D-Fructose 6-phosphate <=> Sedoheptulose 7-phosphate + D-Glyceraldehyde 3-phosphate. Reaction R08575. No gene is listed for this step.
Step 10: From the product of step 8: Sedoheptulose 1,7-bisphosphate <=> Sedoheptulose 7-phosphate. Sedoheptulose 1,7-bisphosphate + H2O <=> Sedoheptulose 7-phosphate + Orthophosphate (R01845, EC 3.1.3.37). Catalysed by sedoheptulose-bisphosphatase: 119985445.
Step 11: Sedoheptulose 7-phosphate + D-Glyceraldehyde 3-phosphate <=> D-Ribose 5-phosphate + D-Xylulose 5-phosphate. Reaction R01641. No gene is listed for this step.
Step 12: D-Ribose 5-phosphate <=> D-Ribulose 5-phosphate (R01056, EC 5.3.1.6). Catalysed by ribose 5-phosphate isomerase A: 119991630.
Step 13: From the product of step 11: D-Xylulose 5-phosphate <=> D-Ribulose 5-phosphate. D-Ribulose 5-phosphate <=> D-Xylulose 5-phosphate (R01529, EC 5.1.3.1). Catalysed by ribulose-phosphate 3-epimerase: 119999409, 120016703.
Step 14: D-Ribulose 5-phosphate <=> D-Ribulose 1,5-bisphosphate. Reaction R01523. No gene is listed for this step.

Reaction sequence 6 (genes listed for only part of it):
Step 1: beta-D-Glucose 6-phosphate <=> D-Glucono-1,5-lactone 6-phosphate. Reaction R02736 (120000208, 120000248, 120001120, 120009737, 120010710), as in step 1 of reaction sequence 2. Alternatively: Reaction R10907 (120000208, 120000248, 120001120, 120009737, 120010710), as in step 1 of reaction sequence 2.
Step 2: D-Glucono-1,5-lactone 6-phosphate <=> 6-Phospho-D-gluconate. Reaction R02035 (119984530, 119999350, 120013222), as in step 2 of reaction sequence 2.
Step 3: 6-Phospho-D-gluconate <=> D-Ribulose 5-phosphate. Reaction R01528 (119987312, 119996727, 120016458, 120016678), as in step 3 of reaction sequence 2. Alternatively: Reaction R10221 (119987312, 119996727, 120016458, 120016678), as in step 3 of reaction sequence 2.
Step 4: D-Ribulose 5-phosphate <=> D-Xylulose 5-phosphate. Reaction R01529 (119999409, 120016703), as in step 13 of reaction sequence 5.
Step 5: From the product of step 3: D-Ribulose 5-phosphate <=> D-Ribose 5-phosphate. Reaction R01056 (119991630), as in step 12 of reaction sequence 5.
Step 6: D-Ribose 5-phosphate + D-Xylulose 5-phosphate <=> Sedoheptulose 7-phosphate + D-Glyceraldehyde 3-phosphate. Reaction R01641. No gene is listed for this step.
Step 7: Sedoheptulose 7-phosphate + D-Glyceraldehyde 3-phosphate <=> D-Erythrose 4-phosphate + D-Fructose 6-phosphate. Reaction R08575. No gene is listed for this step.
Step 8: D-Erythrose 4-phosphate + D-Xylulose 5-phosphate <=> D-Fructose 6-phosphate + D-Glyceraldehyde 3-phosphate. Reaction R01067. No gene is listed for this step.
Step 9: D-Fructose 6-phosphate <=> alpha-D-Glucose 6-phosphate. alpha-D-Glucose 6-phosphate <=> D-Fructose 6-phosphate (R13199, EC 5.3.1.9). Catalysed by glucose-6-phosphate isomerase: 120000782.
Step 10: alpha-D-Glucose 6-phosphate <=> beta-D-Glucose 6-phosphate (R02739, EC 5.1.3.15, 5.3.1.9). Catalysed by glucose-6-phosphate 1-epimerase: 119999606; glucose-6-phosphate isomerase: 120000782.

Further reactions:
* Acetyl-CoA <=> Malonyl-CoA. ATP + Acetyl-CoA + HCO3- <=> ADP + Orthophosphate + Malonyl-CoA (R00742, EC 6.4.1.2). Catalysed by acetyl-CoA carboxylase, biotin carboxylase subunit: 119996382; acetyl-CoA carboxylase carboxyl transferase subunit alpha: 119994974, 120012763; acetyl-CoA carboxylase carboxyl transferase subunit beta: 119981952; acetyl-CoA carboxylase biotin carboxyl carrier protein: 119990512, 119999739, 120006918, 120016585; acetyl-CoA carboxylase / biotin carboxylase 1: 120009431, 120011583.
* 3-Hydroxypropionyl-CoA <=> Propenoyl-CoA. 3-Hydroxypropionyl-CoA <=> Propenoyl-CoA + H2O (R03045, EC 4.2.1.17). Catalysed by enoyl-CoA hydratase: 120014062.
* Succinate <=> Fumarate. Quinone + Succinate <=> Hydroquinone + Fumarate (R02164, EC 1.3.5.1). Catalysed by succinate dehydrogenase (ubiquinone) flavoprotein subunit: 120015359; succinate dehydrogenase (ubiquinone) cytochrome b560 subunit: 119986096; succinate dehydrogenase (ubiquinone) subunit 4: 119985121.
* Fumarate <=> (S)-Malate. (S)-Malate <=> Fumarate + H2O (R01082, EC 4.2.1.2). Catalysed by fumarate hydratase, class II: 119982509, 120004026.
* Succinate semialdehyde <=> 4-Hydroxybutanoic acid. 4-Hydroxybutanoic acid + NADP+ <=> Succinate semialdehyde + H+ + NADPH (R09281, EC 1.1.1.-). Catalysed by glyoxylate/succinic semialdehyde reductase: 119999607, 119999815, 120001635.
* Crotonoyl-CoA <=> (S)-3-Hydroxybutanoyl-CoA. (S)-3-Hydroxybutanoyl-CoA <=> Crotonoyl-CoA + H2O (R03026, EC 4.2.1.17). Catalysed by enoyl-CoA hydratase: 120014062.
* Acetoacetyl-CoA <=> Acetyl-CoA. 2 Acetyl-CoA <=> CoA + Acetoacetyl-CoA (R00238, EC 2.3.1.9). Catalysed by acetyl-CoA C-acetyltransferase: 119991624, 120006424, 120006968.
* 2-Oxoglutarate <=> Isocitrate. Isocitrate + NADP+ <=> 2-Oxoglutarate + CO2 + NADPH + H+ (R00267, EC 1.1.1.42). Catalysed by isocitrate dehydrogenase: 119987666, 119990235, 119991995, 119998084, 119999753.
* Isocitrate <=> cis-Aconitate. Isocitrate <=> cis-Aconitate + H2O (R01900, EC 4.2.1.3). Catalysed by aconitate hydratase: 119991200, 119999839, 120000080, 120012880.
* cis-Aconitate <=> Citrate. Citrate <=> cis-Aconitate + H2O (R01325, EC 4.2.1.3). Catalysed by aconitate hydratase: 119991200, 119999839, 120000080, 120012880.
* Oxaloacetate + Acetyl-CoA <=> Citrate. Citrate + CoA <=> Acetyl-CoA + H2O + Oxaloacetate (R00351, EC 2.3.3.1). Catalysed by citrate synthase: 119984604, 120002013, 120015053.
* Isocitrate <=> Oxalosuccinate. Isocitrate + NADP+ <=> Oxalosuccinate + NADPH + H+ (R01899, EC 1.1.1.42). Catalysed by isocitrate dehydrogenase: 119987666, 119990235, 119991995, 119998084, 119999753.
* Oxalosuccinate <=> 2-Oxoglutarate. Oxalosuccinate <=> 2-Oxoglutarate + CO2 (R00268, EC 1.1.1.42). Catalysed by isocitrate dehydrogenase: 119987666, 119990235, 119991995, 119998084, 119999753.
* 2-Oxoglutarate <=> L-Glutamate. L-Glutamate + NADP+ + H2O <=> 2-Oxoglutarate + Ammonia + NADPH + H+ (R00248, EC 1.4.1.3, 1.4.1.4). Catalysed by glutamate dehydrogenase (NAD(P)+): 119984806, 119993818, 120003249; glutamate dehydrogenase (NADP+): 120002307.
* Glycine <=> L-Serine. 5,10-Methylenetetrahydrofolate + Glycine + H2O <=> Tetrahydrofolate + L-Serine (R00945, EC 2.1.2.1). Catalysed by glycine hydroxymethyltransferase: 119982527, 119983365, 119988562, 119998347, 120000869, 120006709, 120009515, 120010089, 120011379, 120015457.
* L-Serine <=> Hydroxypyruvate. L-Serine + Glyoxylate <=> Hydroxypyruvate + Glycine (R00588, EC 2.6.1.45). Catalysed by alanine-glyoxylate transaminase / serine-glyoxylate transaminase / serine-pyruvate transaminase: 119990708, 120002008.
* Hydroxypyruvate <=> D-Glycerate. D-Glycerate + NAD+ <=> Hydroxypyruvate + NADH + H+ (R01388, EC 1.1.1.29, 1.1.1.81). Catalysed by glycerate dehydrogenase: 120002736; glyoxylate/hydroxypyruvate reductase: 119981777, 119983023, 119984008, 119987401, 120007447, 120016058.
* 2-Phospho-D-glycerate <=> Phosphoenolpyruvate. 2-Phospho-D-glycerate <=> Phosphoenolpyruvate + H2O (R00658, EC 4.2.1.11). Catalysed by enolase 1/2/3: 120001488, 120013421.
* 5-Carboxy-2-pentenoyl-CoA <=> (3S)-3-Hydroxyadipyl-CoA. 5-Carboxy-2-pentenoyl-CoA + H2O <=> (3S)-3-Hydroxyadipyl-CoA (R06942, EC 4.2.1.17). Catalysed by enoyl-CoA hydratase: 120014062.
* (3S)-3-Hydroxyadipyl-CoA <=> 3-Oxoadipyl-CoA. (3S)-3-Hydroxyadipyl-CoA + NAD+ <=> 3-Oxoadipyl-CoA + NADH + H+ (R06941, EC 1.1.1.157). Catalysed by 3-hydroxybutyryl-CoA dehydrogenase: 119989492.
* Acetate <=> Acetyl-CoA. ATP + Acetate + CoA <=> AMP + Diphosphate + Acetyl-CoA (R00235, EC 6.2.1.1). Catalysed by acetyl-CoA synthetase: 119993640; acetate/butyrate---CoA ligase: 119999231.
* Formate + Tetrahydrofolate <=> 10-Formyltetrahydrofolate. Tetrahydrofolate + Formate + ATP <=> ADP + Orthophosphate + 10-Formyltetrahydrofolate (R00943, EC 6.3.4.3). Catalysed by formate--tetrahydrofolate ligase: 120016967.
* 5,10-Methylenetetrahydrofolate <=> 5-Methyltetrahydrofolate. 5-Methyltetrahydrofolate + NAD+ <=> 5,10-Methylenetetrahydrofolate + NADH + H+ (R07168, EC 1.5.1.54). Catalysed by methylenetetrahydrofolate reductase (NADH): 119980960.
* (2R)-3-Sulfolactate <=> 3-Sulfopyruvate. (2R)-3-Sulfolactate + NAD+ <=> 3-Sulfopyruvate + NADH + H+ (R07136, EC 1.1.1.37). Catalysed by malate dehydrogenase: 119984746, 120012362, 120014536; malate dehydrogenase: 119980912, 119982237, 119986259, 119989032, 120011834, 120016968.
* L-Aspartate <=> 4-Phospho-L-aspartate. ATP + L-Aspartate <=> ADP + 4-Phospho-L-aspartate (R00480, EC 2.7.2.4). Catalysed by aspartate kinase: 119980041, 119997638; bifunctional aspartokinase / homoserine dehydrogenase 1: 119992294, 120010977.
* 4-Phospho-L-aspartate <=> L-Aspartate 4-semialdehyde. L-Aspartate 4-semialdehyde + Orthophosphate + NADP+ <=> 4-Phospho-L-aspartate + NADPH + H+ (R02291, EC 1.2.1.11). Catalysed by aspartate-semialdehyde dehydrogenase: 119994216.
* 3-Oxopropanoate <=> Acetyl-CoA. 3-Oxopropanoate + CoA + NAD+ <=> Acetyl-CoA + CO2 + NADH + H+ (R00705, EC 1.2.1.18, 1.2.1.27). Catalysed by malonate-semialdehyde dehydrogenase (acetylating) / methylmalonate-semialdehyde dehydrogenase: 119982350, 119982402, 119998678.
* 3-Oxopropanoate <=> Acetyl-CoA. 3-Oxopropanoate + CoA + NADP+ <=> Acetyl-CoA + CO2 + NADPH + H+ (R00706, EC 1.2.1.18). Catalysed by malonate-semialdehyde dehydrogenase (acetylating) / methylmalonate-semialdehyde dehydrogenase: 119982350, 119982402, 119998678.
* D-Fructose 6-phosphate <=> D-Fructose 1,6-bisphosphate. ATP + D-Fructose 6-phosphate <=> ADP + D-Fructose 1,6-bisphosphate (R00756, EC 2.7.1.11). Catalysed by 6-phosphofructokinase 1: 119985792, 119995366, 119996636, 119997394, 120005564, 120007057, 120012760.
* Oxaloacetate <=> Phosphoenolpyruvate. ATP + Oxaloacetate <=> ADP + Phosphoenolpyruvate + CO2 (R00341, EC 4.1.1.49). Catalysed by phosphoenolpyruvate carboxykinase (ATP): 119985670, 120011101.
* Sulfate <=> Adenylyl sulfate. ATP + Sulfate <=> Diphosphate + Adenylyl sulfate (R00529, EC 2.7.7.4). Catalysed by 3'-phosphoadenosine 5'-phosphosulfate synthase: 120000803, 120003519, 120009860, 120014575.
* Adenylyl sulfate <=> 3'-Phosphoadenylyl sulfate. ATP + Adenylyl sulfate <=> ADP + 3'-Phosphoadenylyl sulfate (R00509, EC 2.7.1.25). Catalysed by adenylylsulfate kinase: 119982195, 119984732, 119997825, 120014864; 3'-phosphoadenosine 5'-phosphosulfate synthase: 120000803, 120003519, 120009860, 120014575.
* Sulfite <=> Hydrogen sulfide. Hydrogen sulfide + 6 Oxidized ferredoxin + 3 H2O <=> Sulfite + 6 Reduced ferredoxin + 6 H+ (R00859, EC 1.8.7.1). Catalysed by sulfite reductase (ferredoxin): 119997920, 120016428.
* Acetaldehyde <=> Acetate. Acetaldehyde + NAD+ + H2O <=> Acetate + NADH + H+ (R00710, EC 1.2.1.3). Catalysed by aldehyde dehydrogenase (NAD+): 119994633, 119997415, 119999292, 120001825, 120015868, 120016818, 120017045, 120017105; aldehyde dehydrogenase family 7 member A1: 119984486.
* Glycolate <=> Glyoxylate. Glycolate + NADP+ <=> Glyoxylate + NADPH + H+ (R00465, EC 1.1.1.79). Catalysed by glyoxylate/hydroxypyruvate reductase: 119981777, 119983023, 119984008, 119987401, 120007447, 120016058; glyoxylate/succinic semialdehyde reductase: 119999607, 119999815, 120001635.
* Glycolate <=> Glyoxylate. Glycolate + Oxygen <=> Glyoxylate + Hydrogen peroxide (R00475, EC 1.1.3.15). Catalysed by (S)-2-hydroxy-acid oxidase: 119982516, 119982517, 119985271, 120011043, 120014684.
* Glycolate <=> Glyoxylate. Glycolate + NAD+ <=> Glyoxylate + NADH + H+ (R00717, EC 1.1.1.29). Catalysed by glycerate dehydrogenase: 120002736.
* 3-Hydroxypropanoate <=> 3-Oxopropanoate. 3-Hydroxypropanoate + NAD+ <=> 3-Oxopropanoate + NADH + H+ (R01608, EC 1.1.1.59). Catalysed by 3-hydroxyisobutyrate/3-hydroxypropionate dehydrogenase: 119988537.
* Succinate <=> Succinyl-CoA. ITP + Succinate + CoA <=> IDP + Orthophosphate + Succinyl-CoA (R00727, EC 6.2.1.4). Catalysed by succinyl-CoA synthetase alpha subunit: 119980393, 119986412.
* (S)-Malate <=> Glyoxylate. (S)-Malate + CoA <=> Acetyl-CoA + H2O + Glyoxylate (R00472, EC 2.3.3.9). Catalysed by malate synthase: 119985367.
* Pyruvate <=> Phosphoenolpyruvate. ATP + Pyruvate <=> ADP + Phosphoenolpyruvate (R00200, EC 2.7.1.40). Catalysed by pyruvate kinase: 119983974, 119984594, 119987043, 119989052, 119991288, 119993081, 119993545, 119999009, 120002775, 120003966, 120004261, 120012226, 120013003, 120013162, 120015077, 120016993.
* Pyruvate <=> Acetyl-CoA. Pyruvate + CoA + NAD+ <=> Acetyl-CoA + CO2 + NADH + H+ (R00209, EC 1.2.1.104). Catalysed by pyruvate dehydrogenase E1 component subunit alpha: 119982167, 119983836, 119991878, 120000092, 120004521; pyruvate dehydrogenase E1 component subunit beta: 119991641, 120001092, 120007698, 120013872, 120015063; dihydrolipoyl dehydrogenase: 120012986, 120013589, 120014412, 120014718; pyruvate dehydrogenase E2 component (dihydrolipoyllysine-residue acetyltransferase): 119980117, 119991965, 119991978, 119996465, 120002902, 120003108, 120006429.
* (S)-3-Hydroxybutanoyl-CoA <=> Acetoacetyl-CoA. (S)-3-Hydroxybutanoyl-CoA + NADP+ <=> Acetoacetyl-CoA + NADPH + H+ (R01976, EC 1.1.1.157). Catalysed by 3-hydroxybutyryl-CoA dehydrogenase: 119989492.
* L-Glutamate <=> L-Glutamine. 2 L-Glutamate + 2 Oxidized ferredoxin <=> L-Glutamine + 2-Oxoglutarate + 2 Reduced ferredoxin + 2 H+ (R00021, EC 1.4.7.1). Catalysed by glutamate synthase (ferredoxin): 119992974, 119998497.
* L-Glutamate <=> L-Glutamine. 2 L-Glutamate + NAD+ <=> L-Glutamine + 2-Oxoglutarate + NADH + H+ (R00093, EC 1.4.1.14). Catalysed by glutamate synthase (NADH): 119984320, 120003889.
* L-Glutamate <=> 2-Oxoglutarate. L-Glutamate + NAD+ + H2O <=> 2-Oxoglutarate + Ammonia + NADH + H+ (R00243, EC 1.4.1.3). Catalysed by glutamate dehydrogenase (NAD(P)+): 119984806, 119993818, 120003249.

This pathway is Microbial metabolism in diverse environments - Tripterygium wilfordii (thunder duke vine).
KEGG pathway twl01120
Class: Pathway map
